M11_S154.asm1 (Gibbons-Lab/2023_cdiff_venturelli): Arginine and proline metabolism
Organism: an organism or community that the file does not name
23 reactions and 29 genes.
The model file names no subsystems; reactions are grouped by the subsystem or pathway that their identifiers have in BiGG, VMH, KEGG or MetaCyc, so a group may be only a fragment of its pathway.

1. Aminobutyraldehyde dehydrogenase (ABUTD), EC 1.2.1.-, 1.2.1.19, 1.2.1.3
   4-Aminobutanal + H2O + NAD+ -> 4-Aminobutanoate + 2 H+ + NADH  (cytosol)
   Genes: M11_S154_k141_131_50

2. 4-aminobutyrate transaminase (ABTA), EC 2.6.1.19
   4-Aminobutanoate + 2-Oxoglutarate -> L-Glutamate + Succinic semialdehyde  (cytosol)
   Genes: M11_S154_k141_131_101

3. Acetylornithine transaminase (ACOTA), EC 2.6.1.11
   N2-Acetyl-L-ornithine + 2-Oxoglutarate <-> N-Acetyl-L-glutamate 5-semialdehyde + L-Glutamate  (cytosol)
   Genes: M11_S154_k141_71_37

4. N-acetyl-g-glutamyl-phosphate reductase (AGPR), EC 1.2.1.38
   N-Acetyl-L-glutamate 5-semialdehyde + NADP+ + Phosphate <-> N-Acetyl-L-glutamyl 5-phosphate + H+ + NADPH  (cytosol)
   Genes: M11_S154_k141_71_40

5. Succinate-semialdehyde dehydrogenase (NAD) (SSALx), EC 1.2.1.16, 1.2.1.24
   H2O + NAD+ + Succinic semialdehyde -> 2 H+ + NADH + Succinate  (cytosol)
   Genes: M11_S154_k141_39_215

6. Succinate-semialdehyde dehydrogenase (NADP) (SSALy), EC 1.2.1.16, 1.2.1.79
   H2O + NADP+ + Succinic semialdehyde -> 2 H+ + NADPH + Succinate  (cytosol)
   Genes: M11_S154_k141_110_78 or M11_S154_k141_39_215

7. Acetylglutamate kinase (ACGK), EC 2.7.2.8
   N-Acetyl-L-glutamate + ATP -> N-Acetyl-L-glutamyl 5-phosphate + ADP  (cytosol)
   Genes: M11_S154_k141_71_38

8. Acetylornithine deacetylase (ACODA), EC 3.5.1.14, 3.5.1.16
   N2-Acetyl-L-ornithine + H2O -> Acetate + Ornithine  (cytosol)
   Genes: M11_S154_k141_130_114 or M11_S154_k141_31_17 or M11_S154_k141_49_281

9. Ornithine carbamoyltransferase (OCBT), EC 2.1.3.3
   Carbamoyl phosphate + Ornithine <-> L-Citrulline + H+ + Phosphate  (cytosol)
   Genes: M11_S154_k141_71_36

10. Argininosuccinate synthase (ARGSS), EC 6.3.4.5
   L-Aspartate + ATP + L-Citrulline -> AMP + N(omega)-(L-Arginino)succinate + H+ + Diphosphate  (cytosol)
   Genes: M11_S154_k141_102_37

11. Argininosuccinate lyase (ARGSL), EC 4.3.2.1
   N(omega)-(L-Arginino)succinate <-> L-Arginine + Fumarate  (cytosol)
   Genes: M11_S154_k141_39_53

12. Arginine decarboxylase (ARGDC), EC 4.1.1.19
   L-Arginine + H+ -> Agmatine + CO2  (cytosol)
   Genes: M11_S154_k141_135_11 or M11_S154_k141_152_137

13. Agmatinase (AGMT), EC 3.5.3.11
   Agmatine + H2O -> Putrescine + Urea  (cytosol)
   Genes: M11_S154_k141_135_14

14. Spermidine synthase (SPMS), EC 2.5.1.16
   S-Adenosylmethioninamine + Putrescine -> 5-Methylthioadenosine + H+ + Spermidine  (cytosol)
   Genes: M11_S154_k141_135_13

15. Methylthioadenosine nucleosidase (MTAN), EC 3.2.2.16, 3.2.2.9
   5-Methylthioadenosine + H2O -> 5-Methylthio-D-ribose + Adenine  (cytosol)
   Genes: M11_S154_k141_99_58

16. 5-methylthioribose kinase (MTRK), EC 2.7.1.100
   5-Methylthio-D-ribose + ATP -> 5-Methylthio-5-deoxy-D-ribose 1-phosphate + ADP + H+  (cytosol)

17. 5-methylthioribose-1-phosphate isomerase (MTRI), EC 5.3.1.23
   5-Methylthio-5-deoxy-D-ribose 1-phosphate <-> 5-Methylthio-5-deoxy-D-ribulose 1-phosphate  (cytosol)

18. Ornithine cyclodeaminase (ORNCD), EC 4.3.1.12
   Ornithine <-> Ammonium + L-Proline  (cytosol)
   Genes: M11_S154_k141_110_42

19. Proline oxidase  L proline  NAD (PRO1x), EC 1.5.1.2, 1.5.99.8
   NAD+ + L-Proline -> 1-Pyrroline-5-carboxylate + 2 H+ + NADH  (cytosol)

20. Pyrroline-5-carboxylate reductase (P5CR), EC 1.5.1.2
   1-Pyrroline-5-carboxylate + 2 H+ + NADPH -> NADP+ + L-Proline  (cytosol)
   Genes: M11_S154_k141_107_191 or M11_S154_k141_51_79

21. PROR
   L-Proline <-> D-Proline + H+  (cytosol)
   Genes: M11_S154_k141_122_47 or M11_S154_k141_49_298 or M11_S154_k141_51_124 or M11_S154_k141_71_34

22. Adenosylmethionine decarboxylase (ADMDC), EC 4.1.1.50
   S-Adenosyl-L-methionine + H+ -> S-Adenosylmethioninamine + CO2  (cytosol)
   Genes: M11_S154_k141_135_12

23. Carbamoyl-phosphate synthase (glutamine-hydrolysing) (CBPS), EC 6.3.5.5
   2 ATP + L-Glutamine + H2O + Bicarbonate -> 2 ADP + Carbamoyl phosphate + L-Glutamate + 2 H+ + Phosphate  (cytosol)
   Genes: M11_S154_k141_80_2 or M11_S154_k141_83_2 or (M11_S154_k141_80_1 and M11_S154_k141_80_2) or (M11_S154_k141_80_1 and M11_S154_k141_83_2)